formaldehyde oxidation II (glutathione-dependent) in an organism or community that the file does not name
Subsystem of GCA_003697165.2 (dienerlab/2026_strain_course), a genome-scale metabolic model of an organism or community that the file does not name. It holds 6 reactions and 3 genes.

1. S-Formylglutathione hydrolase (rxn00377_c0), EC 3.1.2.12
   H2O + S-Formylglutathione => H+ + GSH + Formate  (cytosol)
   Genes: CP033092_2_1684 or CP033092_2_3438

2. S-(hydroxymethyl)glutathione synthase (rxn04791_c0), EC 4.4.1.22
   GSH + Formaldehyde <=> S-(Hydroxymethyl)glutathione  (cytosol)

3. S-(hydroxymethyl)glutathione dehydrogenase (rxn04792_c0), EC 1.1.1.284
   NAD + S-(Hydroxymethyl)glutathione => H+ + NADH + S-Formylglutathione  (cytosol)
   Genes: CP033092_2_3437

4. NAD-linked formaldehyde dehydrogenase (rxn09567_c0), EC 1.1.1.284
   NAD + GSH + Formaldehyde <=> H+ + NADH + S-Formylglutathione  (cytosol)
   Genes: CP033092_2_3437

5. S-(hydroxymethyl)glutathione:NADP+ oxidoreductase (rxn04938_c0), EC 1.1.1.284
   NADP + S-(Hydroxymethyl)glutathione => H+ + NADPH + S-Formylglutathione  (cytosol)
   Genes: CP033092_2_3437

6. formaldehyde glutathione ligase (spontaneous) (rxn08463_c0), EC 4.4.1.22
   GSH + Formaldehyde <=> hydroxymethylglutathione  (cytosol)